One subsystem of filtered-Reactions.tbl (DriesClose/Validation-PaRMMoSaHN), a genome-scale metabolic model of an organism or community that the file does not name: 4 reactions and 1 gene.

1. CDP-choline:1,2-diacyl-sn-glycerol cholinephosphotransferase, EC 2.7.8.2, 2.7.8.16
   CDPcholine + 1,2-Diacyl-sn-glycerol -> H+ + CMP + Lecithin  (cytosol)
   Genes: EGBHEG_20505

2. CDP-choline:1-alkyl-2-acetylglycerol cholinephosphotransferase, EC 2.7.8.2, 2.7.8.16
   CDPcholine + 1-Alkyl-2-acetyl-sn-glycerol <-> H+ + CMP + 2-Acetyl-1-alkyl-sn-glycero-3-phosphocholine  (cytosol)
   Genes: EGBHEG_20505

3. CMP-N-trimethyl-2-aminoethylphosphonate:1,2-diacylglycerol cholinephosphotransferase, EC 2.7.8.2, 2.7.8.16
   1,2-Diacyl-sn-glycerol + CMP-2-trimethylaminoethylphosphonate <-> H+ + CMP + Diacylglyceryl-2-trimethylaminoethylphosphonate  (cytosol)
   Genes: EGBHEG_20505

4. rxn07266, EC 2.7.8.2, 2.7.8.16
   CDPcholine + 1-Alkyl-2-acylglycerol <-> H+ + CMP + 1-Radyl-2-acyl-sn-glycero-3-phosphocholine  (cytosol)
   Genes: EGBHEG_20505

Subsystem: ricinoleate biosynthesis